blankName (saracardoso/Metabolic_Models): Fructose and mannose metabolism
Organism: Homo sapiens
17 reactions and 27 genes.

- ATP + glyceraldehyde -> ADP + GAP + H+ in the cytosol. MAR00454 (EC 2.7.1.28), no gene assigned. PMID 12125098. Closed in the default model.
- D-glucitol + NAD+ -> fructose + H+ + NADH in the cytosol. MAR04315 (EC 1.1.1.14), encoded by SORD. Closed in the default model.
- ATP + fructose -> ADP + fructose-6-phosphate + H+ in the cytosol. MAR04319 (EC 2.7.1.1), encoded by HKDC1 or HK1 or HK2 or HK3. PMID 16906315, 7061426, 7150652, 8717435. Closed in the default model.
- ATP + fructose-6-phosphate -> ADP + fructose-2,6-bisphosphate + H+ in the cytosol. MAR04297 (EC 2.7.1.105), encoded by PFKFB4 or PFKFB2 or PFKFB1 or PFKFB3. PMID 7506254, 7688733. Closed in the default model.
- fructose-2,6-bisphosphate + H2O -> fructose-6-phosphate + Pi in the cytosol. MAR04706 (EC 3.1.3.46, 3.1.3.11), encoded by TIGAR or DLX4 or PFKFB4 or PFKFB2 or PFKFB1 or PFKFB3. PMID 11245921, 12379646, 15170386, 15581487, 16316985, 2837207. Closed in the default model.
- fructose-6-phosphate <-> mannose-6-phosphate in the cytosol. MAR04383 (EC 5.3.1.8), encoded by MPI. PMID 10571009, 12231825, 15033941, 2085314, 7702210, 8381960.
- mannose-6-phosphate -> mannose-1-phosphate in the cytosol. MAR04385 (EC 5.4.2.8), encoded by POLR3H or PMM1 or PMM2. PMID 10593562, 12889654, 15361947.
- GDP + H+ + mannose-1-phosphate -> GDP-mannose + Pi in the cytosol. MAR04386 (EC 2.7.7.22, 2.7.7.13), encoded by GMPPA or RNF123 or GMPPB or AMIGO3. PMID 13876695.
- GDP-mannose -> GDP-4-dehydro-6-deoxy-D-mannose + H2O in the cytosol. MAR04399 (EC 4.2.1.47), encoded by GMDS. PMID 9893952.
- GDP-4-dehydro-6-deoxy-D-mannose + H+ + NADH -> GDP-L-fucose + NAD+ in the cytosol. MAR04400 (EC 1.1.1.271), encoded by GFUS. PMID 10410995, 2428310, 9603974.
- GDP-L-fucose + PPi <-> GTP + H+ + L-fucose-1-phosphate in the cytosol. MAR04401 (EC 2.7.7.30), encoded by TNNI3K or FPGT or FPGT-TNNI3K. PMID 5646162, 6251080.
- 6-deoxy-L-galactose + ATP <-> ADP + H+ + L-fucose-1-phosphate in the cytosol. MAR04402 (EC 2.7.1.52), encoded by FCSK. PMID 12056818, 12413479.
- GDP-4-dehydro-6-deoxy-D-mannose + H+ + NADPH -> GDP-L-fucose + NADP+ in the cytosol. MAR08768 (EC 1.1.1.271), encoded by GFUS.
- GTP + H+ + mannose-1-phosphate -> GDP-mannose + PPi in the cytosol. MAR04387 (EC 2.7.7.13), encoded by GMPPA or GMPPB or AMIGO3. PMID 10025667, 8549746, 9451026. Closed in the default model.
- D-glucitol + NADP+ -> glucose + H+ + NADPH in the cytosol. MAR04316 (EC 1.1.1.21), encoded by AKR1B1 or AKR1B10. Closed in the default model.
- D-glucitol + NAD+ <-> glucose + H+ + NADH in the cytosol. Aldehyde Reductase (EC 1.1.1.21), no gene assigned. PMID 9537432.
- ATP + mannose -> ADP + H+ + mannose-6-phosphate in the cytosol. MAR04490 (EC 2.7.1.1), encoded by HKDC1 or HK1 or HK2 or HK3. PMID 16906315, 7061426, 7150652, 8717435.

Genes: PFKFB4, PFKFB2, PFKFB1, PFKFB3, SORD, AKR1B1, AKR1B10, HKDC1, HK1, HK2, HK3, MPI, POLR3H, PMM1, PMM2, GMPPA, RNF123, GMPPB, AMIGO3, GMDS, GFUS, TNNI3K, FPGT, FPGT-TNNI3K, FCSK, TIGAR, DLX4